Amborella_trichopoda_SEED_model (dengxiao01/model_contorl): genome-scale metabolic model of Amborella trichopoda
File Atrichopoda-v1.0.sbml in the GitHub repository dengxiao01/model_contorl.

The model has 1121 reactions, 1179 metabolites and 714 genes. Metabolites by compartment: stroma_0 349, cytosol_0 331, mitochondria_0 185, peroxisome_0 118, endoplasmic_Reticulum_0 62, nucleus_0 54, extracellular_0 30, vacuole_0 24, Golgi_0 13, cell_Wall_0 12, mitochondria_IMMem_0 1.
The model file names no subsystems; reactions are grouped by the subsystem or pathway that their identifiers have in BiGG, VMH, KEGG or MetaCyc, so a group may be only a fragment of its pathway.

Subsystems (reactions, genes):
- Transport: 248, 52
- Reactions with no subsystem: 59, 46
- Pyrimidine metabolism: 59, 26
- Purine metabolism: 46, 33
- Glycolysis / Gluconeogenesis: 45, 70
- Phenylpropanoid biosynthesis: 32, 18
- Cysteine and methionine metabolism: 25, 31
- Arginine and proline metabolism: 25, 12
- Fatty acid biosynthesis: 25, 23
- Glycine, serine and threonine metabolism: 24, 24
- Terpenoid backbone biosynthesis: 24, 18
- Nicotinate and nicotinamide metabolism: 22, 16
- Alanine, aspartate and glutamate metabolism: 21, 20
- Ubiquinone and other terpenoid-quinone biosynthesis: 21, 22
- Phenylalanine, tyrosine and tryptophan biosynthesis: 18, 25
- Exchange and demand reactions: 18, 0
- Pentose phosphate pathway: 17, 23
- Citrate cycle (TCA cycle): 16, 18
- Glyoxylate and dicarboxylate metabolism: 15, 24
- Riboflavin metabolism: 15, 13
- Vitamin B6 metabolism: 14, 3
- One carbon pool by folate: 14, 11
- Folate biosynthesis: 14, 11
- superpathway of fatty acid biosynthesis II (plant): 12, 10
- Thiamine metabolism: 11, 8
- Starch and sucrose metabolism: 10, 20
- Histidine metabolism: 10, 9
- Pantothenate and CoA biosynthesis: 9, 12
- long-chain fatty acid activation: 9, 9
- Valine, leucine and isoleucine degradation: 9, 4
- Valine, leucine and isoleucine biosynthesis: 8, 10
- Carbon fixation in photosynthetic organisms: 7, 16
- Glutathione metabolism: 7, 3
- Phenylalanine metabolism: 7, 14
- Pyruvate metabolism: 6, 5
- suberin monomers biosynthesis: 6, 6
- C4 photosynthetic carbon assimilation cycle, NADP-ME type: 6, 0
- Cutin, suberine and wax biosynthesis: 6, 1
- fatty acid elongation -- saturated: 6, 2
- (aminomethyl)phosphonate degradation: 5, 8
- Lysine biosynthesis: 5, 6
- oleate biosynthesis I (plants): 5, 19
- oxygenic photosynthesis: 5, 22
- superpathway of acetyl-CoA biosynthesis: 5, 5
- Pentose and glucuronate interconversions: 4, 7
- Sulfur metabolism: 4, 2
- Flavonoid biosynthesis: 4, 6
- C4 photosynthetic carbon assimilation cycle, NAD-ME type: 4, 0
- 2-oxoisovalerate decarboxylation to isobutanoyl-CoA: 4, 5
- ubiquinol-9 biosynthesis (prokaryotic): 4, 2
- superpathway of branched chain amino acid biosynthesis: 4, 2
- NAD/NADH phosphorylation and dephosphorylation: 3, 2
- Nitrogen metabolism: 3, 2
- Cyanoamino acid metabolism: 3, 4
- Biotin metabolism: 3, 2
- ophiobolin F biosynthesis: 3, 2
- octane oxidation: 3, 9
- fatty acid salvage: 3, 9
- heterolactic fermentation: 3, 3
- phytyl diphosphate biosynthesis: 3, 1
- cis-vaccenate biosynthesis: 3, 8
- 2-oxoglutarate decarboxylation to succinyl-CoA: 3, 4
- L-methionine biosynthesis I: 3, 2
- ubiquinol-9 biosynthesis (eukaryotic): 3, 2
- chlorophyll a biosynthesis II: 3, 1
- monolignol glucosides biosynthesis: 3, 0
- gamma-linolenate biosynthesis II (animals): 3, 9
- molybdenum cofactor biosynthesis: 3, 2
- thioredoxin pathway: 3, 2
- C4 photosynthetic carbon assimilation cycle, PEPCK type: 3, 0
- itaconate biosynthesis I: 3, 0
- Fatty Acid Degradation: 2, 2
- Glycerophospholipid metabolism: 2, 3
- Amino sugar and nucleotide sugar metabolism: 2, 3
- Galactose metabolism: 2, 5
- Ascorbate and aldarate metabolism: 2, 2
- Fructose and mannose metabolism: 2, 3
- biotin biosynthesis I: 2, 6
- superpathway of purine nucleotides de novo biosynthesis II: 2, 3
- pyrimidine deoxyribonucleotides de novo biosynthesis III: 2, 3
- L-methionine biosynthesis II (plants): 2, 1
- superpathway of ammonia assimilation (plants): 2, 1
- pyridoxal 5'-phosphate biosynthesis II: 2, 2
- phylloquinol biosynthesis: 2, 2
- cutin biosynthesis: 2, 1
- thiazole biosynthesis III (eukaryotes): 2, 1
- assimilatory sulfate reduction II: 2, 1
- ribose phosphorylation: 2, 1
- sucrose degradation II (sucrose synthase): 2, 2
- pyruvate fermentation to ethanol II: 1, 1
- superpathway of chorismate metabolism: 1, 1
- S-methyl-L-methionine cycle: 1, 1
- Fatty acid elongation: 1, 1
- N-glucosylnicotinate metabolism: 1, 0
- Synthesis and degradation of ketone bodies: 1, 1
- Tyrosine metabolism: 1, 1
- L-lysine biosynthesis I: 1, 1
- beta-Alanine metabolism: 1, 1
- ATP biosynthesis: 1, 5
- superpathway of histidine, purine, and pyrimidine biosynthesis: 1, 1
- sporopollenin precursors biosynthesis: 1, 1
- Biosynthesis of unsaturated fatty acids: 1, 1
- glycerol-3-phosphate to cytochrome bo oxidase electron transfer: 1, 2
- L-methionine salvage from L-homocysteine: 1, 2
- aerobic respiration I (cytochrome c): 1, 6
- superpathway of cytosolic glycolysis (plants), pyruvate dehydrogenase and TCA cycle: 1, 4
- nitrate reduction II (assimilatory): 1, 1
- mannitol degradation II: 1, 2
- mixed acid fermentation: 1, 2
- plastoquinol-9 biosynthesis I: 1, 1
- UDP-beta-L-arabinose biosynthesis II (from beta-L-arabinose): 1, 2
- luteolin biosynthesis: 1, 2
- pyridine nucleotide cycling (plants): 1, 1
- methylerythritol phosphate pathway II: 1, 1
- 5'-deoxyadenosine degradation I: 1, 0

Biomass reaction Plant Leaf Core auto biomass: 30 H2O [cytosol_0] + 30.027 ATP [cytosol_0] + 0.0003 NAD [cytosol_0] + 0.00015 NADH [cytosol_0] + 0.0001 NADPH [cytosol_0] + 0.00013 NADP [cytosol_0] + 0.000136 CoA [cytosol_0] + 0.0001 FAD [cytosol_0] + 0.0001 Pyridoxal phosphate [cytosol_0] + 0.000543 S-Adenosyl-L-methionine [cytosol_0] + 0.13 L-Glutamate [cytosol_0] + 0.0757 Oxaloacetate [cytosol_0] + 0.15 Glycine [cytosol_0] + 0.161 L-Alanine [cytosol_0] + 0.026 GTP [cytosol_0] + 0.096 L-Lysine [cytosol_0] + 0.098 L-Aspartate [cytosol_0] + 0.0001 FMN [cytosol_0] + 0.11 L-Arginine [cytosol_0] + 0.026 CTP [cytosol_0] + 0.071 L-Glutamine [cytosol_0] + 0.1 L-Serine [cytosol_0] + 0.0001 TPP [cytosol_0] + 0.049 L-Methionine [cytosol_0] + 0.027 UTP [cytosol_0] + 0.024 L-Tryptophan [cytosol_0] + 0.074 L-Phenylalanine [cytosol_0] + 0.049 L-Tyrosine [cytosol_0] + 0.13 Glycerol-3-phosphate [cytosol_0] + 0.029 L-Cysteine [cytosol_0] + 0.0001 Tetrahydrofolate [cytosol_0] + 0.21 Cl- [cytosol_0] + 0.0001 BIOT [cytosol_0] + 0.172 L-Leucine [cytosol_0] + 0.03 dATP [cytosol_0] + 0.038 L-Histidine [cytosol_0] + 0.0001 5-10-Methylenetetrahydrofolate [cytosol_0] + 0.096 L-Proline [cytosol_0] + 0.037 L-Malate [cytosol_0] + 0.056 L-Asparagine [cytosol_0] + 0.013 Citrate [cytosol_0] + 0.127 L-Valine [cytosol_0] + 0.039 L-Lactate [cytosol_0] + 0.096 L-Threonine [cytosol_0] + 0.766 UDP-xylose [cytosol_0] + 0.0001 10-Formyltetrahydrofolate [cytosol_0] + 0.307 K+ [cytosol_0] + 0.329 Palmitate [cytosol_0] + 0.026 dGTP [cytosol_0] + 0.083 L-Isoleucine [cytosol_0] + 0.086 cis-Aconitate [cytosol_0] + 0.0001 5-Methyltetrahydrofolate [cytosol_0] + 0.0001 5-10-Methenyltetrahydrofolate [cytosol_0] + 0.026 dCTP [cytosol_0] + 0.03 TTP [cytosol_0] + 0.015 Oleate [cytosol_0] + 0.55 4-Coumarate [cytosol_0] + 0.001 Phosphopantetheine [cytosol_0] + 0.076 Ferulate [cytosol_0] + 0.011 ocdca [cytosol_0] + 0.0001 5-Formyltetrahydrofolate [cytosol_0] + 0.000975 Phytonadiol [stroma_0] + 0.0377 beta-D-Ribofuranose [cytosol_0] + 0.000155 Plastoquinol-9 [cytosol_0] + 1.59 ALPHA-D-GLUCOSE [cytosol_0] + 0.0001 2,3-dimethoxy-5-methyl-6-[(2E,6E,10E,14E,18E,22E,26E,30E)-3,7,11,15,19,23,27,31,35-nonamethylhexatriaconta-2,6,10,14,18,22,26,30,34-nonaen-1-yl]benzene-1,4-diol [cytosol_0] + 0.2271 FRUCTOSE [cytosol_0] => 30 ADP [cytosol_0] + 30 Phosphate [cytosol_0] + 0.218 PPi [cytosol_0] + 0.766 UDP [cytosol_0] + 30 H+ [cytosol_0] + Biomass [cytosol_0]

Biomass reaction Plant Leaf auto biomass: 30 H2O [cytosol_0] + 30.027 ATP [cytosol_0] + 0.0003 NAD [cytosol_0] + 0.00015 NADH [cytosol_0] + 0.0001 NADPH [cytosol_0] + 0.00013 NADP [cytosol_0] + 0.000136 CoA [cytosol_0] + 0.0001 FAD [cytosol_0] + 0.0001 Pyridoxal phosphate [cytosol_0] + 0.000543 S-Adenosyl-L-methionine [cytosol_0] + 0.13 L-Glutamate [cytosol_0] + 0.0757 Oxaloacetate [cytosol_0] + 0.15 Glycine [cytosol_0] + 0.161 L-Alanine [cytosol_0] + 0.026 GTP [cytosol_0] + 0.096 L-Lysine [cytosol_0] + 0.098 L-Aspartate [cytosol_0] + 0.0001 FMN [cytosol_0] + 0.11 L-Arginine [cytosol_0] + 0.026 CTP [cytosol_0] + 0.071 L-Glutamine [cytosol_0] + 0.1 L-Serine [cytosol_0] + 0.0001 TPP [cytosol_0] + 0.0066 L-Ascorbate [cytosol_0] + 0.049 L-Methionine [cytosol_0] + 0.027 UTP [cytosol_0] + 0.024 L-Tryptophan [cytosol_0] + 0.074 L-Phenylalanine [cytosol_0] + 0.049 L-Tyrosine [cytosol_0] + 0.13 Glycerol-3-phosphate [cytosol_0] + 0.029 L-Cysteine [cytosol_0] + 0.0001 Tetrahydrofolate [cytosol_0] + 0.21 Cl- [cytosol_0] + 0.0001 BIOT [cytosol_0] + 0.172 L-Leucine [cytosol_0] + 0.03 dATP [cytosol_0] + 0.038 L-Histidine [cytosol_0] + 0.0001 5-10-Methylenetetrahydrofolate [cytosol_0] + 0.096 L-Proline [cytosol_0] + 0.037 L-Malate [cytosol_0] + 0.056 L-Asparagine [cytosol_0] + 0.013 Citrate [cytosol_0] + 0.127 L-Valine [cytosol_0] + 0.039 L-Lactate [cytosol_0] + 0.096 L-Threonine [cytosol_0] + 0.766 UDP-xylose [cytosol_0] + 0.0001 10-Formyltetrahydrofolate [cytosol_0] + 0.307 K+ [cytosol_0] + 0.329 Palmitate [cytosol_0] + 0.026 dGTP [cytosol_0] + 0.083 L-Isoleucine [cytosol_0] + 0.086 cis-Aconitate [cytosol_0] + 0.0001 5-Methyltetrahydrofolate [cytosol_0] + 0.0001 5-10-Methenyltetrahydrofolate [cytosol_0] + 0.026 dCTP [cytosol_0] + 0.03 TTP [cytosol_0] + 0.015 Oleate [cytosol_0] + 0.55 4-Coumarate [cytosol_0] + 0.001 Phosphopantetheine [cytosol_0] + 0.076 Ferulate [cytosol_0] + 0.011 ocdca [cytosol_0] + 0.0026 beta-Carotene [cytosol_0] + 0.00033 Vitamin E [cytosol_0] + 0.0001 5-Formyltetrahydrofolate [cytosol_0] + 0.000975 Phytonadiol [stroma_0] + 0.0377 beta-D-Ribofuranose [cytosol_0] + 0.000155 Plastoquinol-9 [cytosol_0] + 1.59 ALPHA-D-GLUCOSE [cytosol_0] + 0.0001 2,3-dimethoxy-5-methyl-6-[(2E,6E,10E,14E,18E,22E,26E,30E)-3,7,11,15,19,23,27,31,35-nonamethylhexatriaconta-2,6,10,14,18,22,26,30,34-nonaen-1-yl]benzene-1,4-diol [cytosol_0] + 0.2271 FRUCTOSE [cytosol_0] => 30 ADP [cytosol_0] + 30 Phosphate [cytosol_0] + 0.218 PPi [cytosol_0] + 0.766 UDP [cytosol_0] + 30 H+ [cytosol_0] + Biomass [cytosol_0]